RNA polymerase - Bacillus velezensis FZB42
KEGG pathway bay03020
Organism: Bacillus velezensis FZB42 (Prokaryotes > Bacteria > Bacilli > Bacillus)
Projected from a reference pathway through KEGG orthologs, so not all of it need apply to this organism.
Class: Genetic Information Processing > Transcription

[Genes]
  rpoB (RBAM_001320): DNA-directed RNA polymerase subunit beta [K03043; EC 2.7.7.6]
  rpoC (RBAM_001330): DNA-directed RNA polymerase subunit beta' [K03046; EC 2.7.7.6]
  RBAM_001680: DNA-directed RNA polymerase subunit alpha [K03040; EC 2.7.7.6]
  RBAM_015520: DNA-directed RNA polymerase subunit omega [K03060; EC 2.7.7.6]
  RBAM_034320: DNA-directed RNA polymerase subunit delta [K03048]
